One subsystem of Path2Models BMID000000140534, a genome-scale metabolic model of Bacillus selenitireducens (strain ATCC 700615 / DSM 15326 / MLS10): 28 reactions and 21 genes.
The model assigns no subsystems; reactions are grouped by the KEGG pathway of their KEGG reaction, so a group may be only a fragment of its pathway. Arrows are two-way because the pipeline did not curate directions.

1. 5,10-Methylenetetrahydrofolate:dUMP C-methyltransferase, EC 2.1.1.45
   (6R)-5,10-methylenetetrahydrofolate + dUMP <=> dTMP + dihydrofolate(2-)  (intracellular)
   Genes: Bsel_1162 or MetaCyc_GHLG_1205_MONOMER

2. 5,6,7,8-tetrahydrofolate:NAD+ oxidoreductase, EC 1.5.1.3
   H(+) + NADH(2-) + dihydrofolate(2-) <=> (6S)-5,6,7,8-tetrahydrofolate + NAD(+)  (intracellular)
   Genes: Bsel_1163

3. dihydrofolate:NAD+ oxidoreductase, EC 1.5.1.3
   H(+) + NADH(2-) + folate <=> dihydrofolate(2-) + NAD(+)  (intracellular)
   Genes: Bsel_1163

4. 5,6,7,8-tetrahydrofolate:NADP+ oxidoreductase, EC 1.5.1.3
   H(+) + dihydrofolate(2-) + NADPH <=> NADP(+) + (6S)-5,6,7,8-tetrahydrofolate  (intracellular)
   Genes: Bsel_1163 or MetaCyc_GHLG_1206_MONOMER

5. dihydrofolate:NADP+ oxidoreductase, EC 1.5.1.3
   H(+) + NADPH + folate <=> dihydrofolate(2-) + NADP(+)  (intracellular)
   Genes: Bsel_1163

6. 5,10-methylenetetrahydrofolate:NADP+ oxidoreductase, EC 1.5.1.5
   (6R)-5,10-methylenetetrahydrofolate + NADP(+) <=> (6R)-5,10-methenyltetrahydrofolate + NADPH  (intracellular)
   Genes: Bsel_2269 or MetaCyc_GHLG_2335_MONOMER

7. R04326, EC 2.1.2.2
   H2O + N(1)-(5-phospho-D-ribosyl)glycinamide(1-) + (6R)-5,10-methenyltetrahydrofolate <=> 2 H(+) + N(2)-formyl-N(1)-(5-phospho-D-ribosyl)glycinamide(2-) + (6S)-5,6,7,8-tetrahydrofolate  (intracellular)
   Genes: Bsel_0697

8. 10-Formyltetrahydrofolate:5'-phosphoribosylglycinamide formyltransferase, EC 2.1.2.2
   H(+) + N(2)-formyl-N(1)-(5-phospho-D-ribosyl)glycinamide(2-) + (6S)-5,6,7,8-tetrahydrofolate <=> 10-formyltetrahydrofolate(2-) + N(1)-(5-phospho-D-ribosyl)glycinamide(1-)  (intracellular)
   Genes: Bsel_0697 or Bsel_0698 or Bsel_2156 or MetaCyc_GHLG_739_MONOMER

9. 10-Formyltetrahydrofolate:5'-phosphoribosyl-5-amino-4-imidazolecarboxamide formyltransferase, EC 2.1.2.3
   10-formyltetrahydrofolate(2-) + 5-amino-1-(5-phospho-D-ribosyl)imidazole-4-carboxamide(2-) <=> 5-formamido-1-(5-phospho-D-ribosyl)imidazole-4-carboxamide(2-) + (6S)-5,6,7,8-tetrahydrofolate  (intracellular)
   Genes: Bsel_0698 or Bsel_0697 or Bsel_2156 or MetaCyc_GHLG_740_MONOMER

10. 5,10-Methylenetetrahydrofolate:glycine hydroxymethyltransferase, EC 2.1.2.1
   (6R)-5,10-methylenetetrahydrofolate + H2O + glycine <=> L-serine + (6S)-5,6,7,8-tetrahydrofolate  (intracellular)
   Genes: Bsel_3163 or Bsel_2287 or MetaCyc_GHLG_3252_MONOMER

11. S-aminomethyldihydrolipoylprotein:(6S)-tetrahydrofolate aminomethyltransferase (ammonia-forming), EC 2.1.2.10
   NH4(+) + dihydrolipoylprotein + (6R)-5,10-methylenetetrahydrofolate <=> (6S)-5,6,7,8-tetrahydrofolate + S(8)-aminomethyldihydrolipoylprotein  (intracellular)
   Genes: Bsel_2287 or Bsel_3163

12. 5-Methyltetrahydrofolate:L-homocysteine S-methyltransferase, EC 2.1.1.13, 2.1.1.14
   L-methionine zwitterion + (6S)-5,6,7,8-tetrahydrofolate <=> homocysteine zwitterion + 5-methyltetrahydrofolate(2-)  (intracellular)
   Genes: Bsel_0486 or MetaCyc_GHLG_516_MONOMER

13. 5-methyltetrahydrofolate:ferredoxin oxidoreductase, EC 1.5.7.1
   2 H(+) + 2 reduced ferredoxin + (6R)-5,10-methylenetetrahydrofolate <=> 2 oxidized ferredoxin + 5-methyltetrahydrofolate(2-)  (intracellular)

14. Trimethylsulfonium:tetrahydrofolate N-methyltransferase, EC 2.1.1.19
   H(+) + 5-methyltetrahydrofolate(2-) + dimethyl sulfide <=> trimethylsulfonium + (6S)-5,6,7,8-tetrahydrofolate  (intracellular)

15. 10-Formyltetrahydrofolate:L-methionyl-tRNA N-formyltransferase, EC 2.1.2.9
   (6S)-5,6,7,8-tetrahydrofolate + N-formylmethionyl-tRNA(fMet) <=> 10-formyltetrahydrofolate(2-) + Met-tRNA(Met)  (intracellular)
   Genes: Bsel_1692

16. 5,10-Methenyltetrahydrofolate 5-hydrolase (decyclizing), EC 3.5.4.9, 6.3.4.3
   H2O + (6R)-5,10-methenyltetrahydrofolate <=> H(+) + 10-formyltetrahydrofolate(2-)  (intracellular)
   Genes: Bsel_2269 or MetaCyc_GHLG_2335_MONOMER or MetaCyc_GHLG_2221_MONOMER

17. Formate:tetrahydrofolate ligase (ADP-forming), EC 3.5.4.9, 6.3.4.3
   ATP + formate + (6S)-5,6,7,8-tetrahydrofolate <=> 10-formyltetrahydrofolate(2-) + ADP + phosphate  (intracellular)
   Genes: Bsel_2156 or Bsel_0697 or Bsel_0698 or MetaCyc_GHLG_2221_MONOMER

18. 10-Formyltetrahydrofolate amidohydrolase, EC 3.5.1.10
   H2O + 10-formyltetrahydrofolate(2-) <=> H(+) + formate + (6S)-5,6,7,8-tetrahydrofolate  (intracellular)

19. 5,6,7,8-tetrahydrofolate:NAD+ oxidoreductase, EC 1.5.1.3
   2 H(+) + 2 NADH(2-) + folate <=> (6S)-5,6,7,8-tetrahydrofolate + 2 NAD(+)  (intracellular)
   Genes: Bsel_1163

20. 5,10-methylenetetrahydrofolate:NAD+ oxidoreductase, EC 1.5.1.15, 1.5.1.5
   (6R)-5,10-methylenetetrahydrofolate + NAD(+) <=> NADH(2-) + (6R)-5,10-methenyltetrahydrofolate  (intracellular)
   Genes: Bsel_2269 or MetaCyc_GHLG_2335_MONOMER

21. 5-Formyltetrahydrofolate cyclo-ligase (ADP-forming), EC 6.3.3.2
   H(+) + ATP + 5-Formyltetrahydrofolate <=> H(+) + (6R)-5,10-methenyltetrahydrofolate + ADP + phosphate  (intracellular)
   Genes: Bsel_2313

22. S-Aminomethyldihydrolipoylprotein:(6S)-tetrahydrofolate aminomethyltransferase (ammonia-forming), EC 2.1.2.10
   H2O + (6R)-5,10-methenyltetrahydrofolate <=> H(+) + 5-Formyltetrahydrofolate  (intracellular)
   Genes: Bsel_2287

23. 5-Formiminotetrahydrofolate ammonia-lyase (cyclizing), EC 4.3.1.4
   2 H(+) + 5-formimidoyltetrahydrofolate(2-) <=> NH4(+) + (6R)-5,10-methenyltetrahydrofolate  (intracellular)

24. 5-methyltetrahydrofolate:NAD+ oxidoreductase, EC 1.5.1.20
   H(+) + NADH(2-) + (6R)-5,10-methylenetetrahydrofolate <=> 5-methyltetrahydrofolate(2-) + NAD(+)  (intracellular)
   Genes: MetaCyc_GHLG_516_MONOMER

25. 5,6,7,8-tetrahydrofolate:NADP+ oxidoreductase, EC 1.5.1.3
   2 H(+) + 2 NADPH + folate <=> 2 NADP(+) + (6S)-5,6,7,8-tetrahydrofolate  (intracellular)
   Genes: Bsel_1163

26. 5-Formiminotetrahydrofolate:L-glutamate N-formiminotransferase, EC 2.1.2.5, 4.3.1.4
   L-glutamate + 5-formimidoyltetrahydrofolate(2-) <=> N-formimidoyl-L-glutamate(1-) + (6S)-5,6,7,8-tetrahydrofolate  (intracellular)
   Genes: Bsel_0709

27. 5,10-Methylenetetrahydrofolate:D-alanine 2-hydroxymethyltransferase, EC 2.1.2.7
   D-alanine zwitterion + (6R)-5,10-methylenetetrahydrofolate + H2O <=> 2-methylserine zwitterion + (6S)-5,6,7,8-tetrahydrofolate  (intracellular)
   Genes: Bsel_2287 or Bsel_3163

28. 5-Formiminotetrahydrofolate:glycine N-formiminotransferase, EC 2.1.2.4
   glycine + 5-formimidoyltetrahydrofolate(2-) <=> N-formimidoylglycine zwitterion + (6S)-5,6,7,8-tetrahydrofolate  (intracellular)
   Genes: MetaCyc_GHLG_3140_MONOMER

Subsystem: One carbon pool by folate